Vitamin B6 metabolism - Acetivibrio thermocellus DSM 1313
KEGG pathway ctx00750
Organism: Acetivibrio thermocellus DSM 1313 (Prokaryotes > Bacteria > Clostridia > Acetivibrio)
Derived from the reference map by orthology, which does not show that the pathway is active here.
Class: Metabolism > Metabolism of cofactors and vitamins

## Reactions
2-Oxo-3-hydroxy-4-phosphobutanoate <=> O-Phospho-4-hydroxy-L-threonine. O-Phospho-4-hydroxy-L-threonine + 2-Oxoglutarate <=> 2-Oxo-3-hydroxy-4-phosphobutanoate + L-Glutamate (R05085, EC 2.6.1.52). Catalysed by phosphoserine aminotransferase: Clo1313_1931.
Pyridoxine phosphate => Pyridoxal phosphate. Pyridoxine phosphate + Oxygen <=> Hydrogen peroxide + Pyridoxal phosphate (R00278, EC 1.4.3.5). Catalysed by pyridoxamine 5'-phosphate oxidase: Clo1313_0224.
O-Phospho-4-hydroxy-L-threonine => 4-Hydroxy-L-threonine. O-Phospho-4-hydroxy-L-threonine + H2O <=> 4-Hydroxy-L-threonine + Orthophosphate (R05086, EC 4.2.3.1). Catalysed by threonine synthase: Clo1313_0867.
Pyridoxine <=> Pyridoxal. Pyridoxine + Oxygen <=> Pyridoxal + Hydrogen peroxide (R01711, EC 1.4.3.5). Catalysed by pyridoxamine 5'-phosphate oxidase: Clo1313_0224.
Pyridoxamine phosphate => Pyridoxal phosphate. Pyridoxamine phosphate + H2O + Oxygen <=> Pyridoxal phosphate + Ammonia + Hydrogen peroxide (R00277, EC 1.4.3.5). Catalysed by pyridoxamine 5'-phosphate oxidase: Clo1313_0224.
Pyridoxamine <=> Pyridoxal. Pyridoxamine + H2O + Oxygen <=> Pyridoxal + Ammonia + Hydrogen peroxide (R01710, EC 1.4.3.5). Catalysed by pyridoxamine 5'-phosphate oxidase: Clo1313_0224.
